Path2Models BMID000000140807: Pantothenate and CoA biosynthesis
Organism: Staphylococcus aureus (strain N315)
19 reactions and 16 genes.
The model assigns no subsystems; reactions are grouped by the KEGG pathway of their KEGG reaction, so a group may be only a fragment of its pathway. Arrows are two-way because the pipeline did not curate directions.

reaction | equation | compartment | EC | gene rule | PMID
MNXR392_i: pyruvate:pyruvate acetaldehydetransferase (decarboxylating) | H(+) + 2 pyruvate <-> CO(2) + 2-acetyllactate | intracellular | 2.2.1.6, 4.1.3.18 | SA1859 or SA1860 or SA2008 | -
MNXR3145_i: 2,3-Dihydroxy-3-methylbutanoate:NADP+ oxidoreductase (isomerizing) | H(+) + 2-acetyllactate + NADPH <-> NADP(+) + 2,3-dihydroxy-3-methylbutanoate | intracellular | 1.1.1.86 | SA1861 | -
MNXR1535_i: 2,3-Dihydroxy-3-methylbutanoate hydro-lyase | 2,3-dihydroxy-3-methylbutanoate <-> H2O + 3-methyl-2-oxobutanoate | intracellular | 4.2.1.9 | SA1858 | -
MNXR32586_i: L-Valine:2-oxoglutarate aminotransferase | 3-methyl-2-oxobutanoate + L-glutamate <-> L-valine zwitterion + 2-oxoglutarate | intracellular | 2.6.1.42, 2.6.1.6 | SA0512 | -
MNXR3626_i: 5,10-Methylenetetrahydrofolate:3-methyl-2-oxobutanoate hydroxymethyltransferase | (6R)-5,10-methylenetetrahydrofolate + H2O + 3-methyl-2-oxobutanoate <-> (6S)-5,6,7,8-tetrahydrofolate + 2-dehydropantoate | intracellular | 2.1.2.11 | SA2392 | -
MNXR1788_i: (R)-Pantoate:NADP+ 2-oxidoreductase | H(+) + NADPH + 2-dehydropantoate <-> NADP(+) + (R)-pantoate | intracellular | 1.1.1.169 | SA2232 or SA2393 | -
MNXR4088_i: (R)-Pantoate:beta-alanine ligase (AMP-forming) | H(+) + diphosphate(3-) + AMP + (R)-pantothenate <-> beta-alanine zwitterion + ATP + (R)-pantoate | intracellular | 6.3.2.1 | SA2391 | -
MNXR855_i: L-aspartate 1-carboxy-lyase (beta-alanine-forming) | H(+) + L-aspartate(1-) <-> CO(2) + beta-alanine zwitterion | intracellular | 4.1.1.11, 4.1.1.15 | SA2390 | -
MNXR6078_i: Pantothenate amidohydrolase | H2O + (R)-pantothenate <-> beta-alanine zwitterion + (R)-pantoate | intracellular | 3.5.1.22 | SA2391 | -
MNXR4382_i: N-[(R)-4'-Phosphopantothenoyl]-L-cysteine carboxy-lyase | H(+) + N-[(R)-4-phosphonatopantothenoyl]-L-cysteinate <-> CO(2) + D-pantetheine 4'-phosphate | intracellular | 4.1.1.36 | SA1054 | -
MNXR5843_i: ATP:pantothenate 4'-phosphotransferase | H(+) + D-pantetheine 4'-phosphate + ADP <-> pantetheine + ATP | intracellular | 2.7.1.33, 2.7.1.34 | SA1932 | -
MNXR4514_i: ATP:pantetheine-4'-phosphate adenylyltransferase | H(+) + ATP + D-pantetheine 4'-phosphate <-> diphosphate(3-) + 3'-dephospho-CoA(2-) | intracellular | 2.7.7.3 | SA0973 | -
MNXR1772_i: ATP:dephospho-CoA 3'-phosphotransferase | H(+) + CoA + ADP <-> ATP + 3'-dephospho-CoA(2-) | intracellular | 2.7.1.24 | SA1511 | -
MNXR1773_i: Dephospho-CoA nucleotidohydrolase | H2O + 3'-dephospho-CoA(2-) <-> 2 H(+) + AMP + D-pantetheine 4'-phosphate | intracellular | 3.6.1.9 | SA0973 | -
MNXR4401_i: (R)-4'-Phosphopantothenate:L-cysteine ligase | H(+) + diphosphate(3-) + AMP + N-[(R)-4-phosphonatopantothenoyl]-L-cysteinate <-> ATP + (R)-4'-phosphopantothenate + L-cysteine zwitterion | intracellular | 6.3.2.5 | SA1054 | -
MNXR4400_i: (R)-4'-Phosphopantothenate:L-cysteine ligase | (R)-4'-phosphopantothenate + L-cysteine zwitterion + CTP(3-) <-> H(+) + diphosphate(3-) + CMP + N-[(R)-4-phosphonatopantothenoyl]-L-cysteinate | intracellular | 6.3.2.5 | SA1054 | -
MNXR15661_i: ATP:pantothenate 4'-phosphotransferase | H(+) + N-[(R)-4-phosphonatopantothenoyl]-L-cysteinate + ADP <-> ATP + N-[(R)-pantothenoyl]-L-cysteinate | intracellular | 2.7.1.33 | SA1932 | -
MNXR4362_i: ATP:pantothenate 4'-phosphotransferase | H(+) + (R)-4'-phosphopantothenate + ADP <-> ATP + (R)-pantothenate | intracellular | 2.7.1.33 | SA1932 | -
MNXR35618_i: CoA:apo-[acyl-carrier-protein] pantetheinephosphotransferase | CoA + apo-[acyl-carrier protein] <-> adenosine 3',5'-bisphosphate + holo-[acyl-carrier protein] | intracellular | 2.7.8.-, 2.7.8.7 | SA1875 | -

Genes: SA0512, SA1858, SA1859, SA1860, SA2008, SA2391, SA2390, SA1511, SA1875, SA1932, SA1054, SA2232, SA2393, SA2392, SA1861, SA0973